One subsystem of SRR9206512.asm1 (Gibbons-Lab/2021_microbiome_course_data), a genome-scale metabolic model of an organism or community that the file does not name: 11 reactions and 7 genes.
The model file names no subsystems; reactions are grouped by the subsystem or pathway that their identifiers have in BiGG, VMH, KEGG or MetaCyc, so a group may be only a fragment of its pathway.

1. DGTP:pyruvate 2-O-phosphotransferase, cytosol, EC 2.7.1.40
   DGDP + H+ + Phosphoenolpyruvate → DGTP + Pyruvate  (cytosol)
   Genes: k141_194_234

2. ANTDR
   ATP + Reduced FMN → DATP + FMN C17H19N4O9P + H2O  (cytosol)
   Genes: k141_116_48

3. AP3S
   ADP + ATP + 4 H+ → P1,P3-Bis(5-adenosyl) triphosphate + Diphosphate  (cytosol)
   Genes: k141_194_49

4. TPHAP
   H2O + P1,P3-Bis(5-adenosyl) triphosphate → ADP + AMP + 5 H+  (cytosol)

5. ATAH_1
   Allantoate + H2O ⇌ (-)-Ureidoglycolate + Urea  (cytosol)

6. Deoxyguanosine kinase, EC 2.7.1.113, 2.7.1.145, 2.7.1.74
   ATP + Deoxyguanosine → ADP + DGMP + H+  (cytosol)
   Genes: k141_116_32

7. GDPDPKE
   ATP + GTP + 6 H+ → AMP + PppGpp  (cytosol)
   Genes: k141_172_9

8. PPGPPDPE
   H2O + PppGpp → GTP + 7 H+ + Diphosphate  (cytosol)
   Genes: k141_172_9

9. Nucleoside diphosphate kinase  ATPIDP, EC 2.7.4.6
   ATP + IDP ⇌ ADP + ITP  (cytosol)
   Genes: k141_70_48 or k141_79_30

10. RNTR2_2
   Reduced FMN + GTP → DGTP + FMN C17H19N4O9P + H2O  (cytosol)
   Genes: k141_116_48

11. DATP:pyruvate O2-phosphotransferase Purine metabolism EC:2.7.1.40
   DADP + H+ + Phosphoenolpyruvate → DATP + Pyruvate  (cytosol)
   Genes: k141_194_234

Subsystem: Purine metabolism